A KEGG organism pathway
Organism: Mycobacterium marseillense (Prokaryotes > Bacteria > Actinomycetota > Mycobacterium)
Genes are placed on KEGG's reference pathway by orthology. The organism may not use every step.

[Reaction sequence 1]
Step 1: Sulfate => Adenylyl sulfate. ATP + Sulfate <=> Diphosphate + Adenylyl sulfate (R00529, EC 2.7.7.4). Catalysed by bifunctional enzyme CysN/CysC: cysC (CKJ54_06475); sulfate adenylyltransferase subunit 2: CKJ54_06470; sulfate adenylyltransferase: sat (CKJ54_05990).
Step 2: Adenylyl sulfate => 3'-Phosphoadenylyl sulfate. ATP + Adenylyl sulfate <=> ADP + 3'-Phosphoadenylyl sulfate (R00509, EC 2.7.1.25). Catalysed by adenylylsulfate kinase: cysC (CKJ54_05985); bifunctional enzyme CysN/CysC: cysC.
Step 3: 3'-Phosphoadenylyl sulfate => Sulfite. Thioredoxin + 3'-Phosphoadenylyl sulfate <=> Thioredoxin disulfide + Sulfite + Adenosine 3',5'-bisphosphate (R02021, EC 1.8.4.8). Catalysed by phosphoadenosine phosphosulfate reductase: CKJ54_07955.
Step 4: Sulfite => Hydrogen sulfide. Hydrogen sulfide + 3 NADP+ + 3 H2O <=> Sulfite + 3 NADPH + 3 H+ (R00858, EC 1.8.1.2). Catalysed by sulfite reductase (NADPH) flavoprotein alpha-component: CKJ54_08605, CKJ54_08860. Alternatively: Hydrogen sulfide + 6 Oxidized ferredoxin + 3 H2O <=> Sulfite + 6 Reduced ferredoxin + 6 H+ (R00859, EC 1.8.7.1). Catalysed by sulfite reductase (ferredoxin): CKJ54_07960, CKJ54_09390.

[Further reactions]
- Hydrogen sulfide => L-Cysteine. O-Acetyl-L-serine + Hydrogen sulfide <=> L-Cysteine + Acetate (R00897, EC 2.5.1.47). Catalysed by cysteine synthase: CKJ54_01880, cysK (CKJ54_08845).

The pathway described above: Sulfur cycle - Mycobacterium marseillense
KEGG pathway mmal01320
Class: Pathway map

[Modules complete in this genome]
- Cysteine biosynthesis, serine => cysteine (M00021)
- Assimilatory sulfate reduction, sulfate => H2S (M00176)
